One subsystem of filtered-Reactions.tbl (DriesClose/Validation-PaRMMoSaHN), a genome-scale metabolic model of an organism or community that the file does not name: 3 reactions and 2 genes.

1. ATP:D-fructose 6-phosphotransferase, EC 2.7.1.4
   ATP + D-Fructose -> H+ + ADP + D-fructose-6-phosphate  (cytosol)
   Genes: MAHDIM_03950 or MAHDIM_08080

2. ATP:D-fructose 6-phosphotransferase, EC 2.7.1.4
   ATP + D-Fructose -> H+ + ADP + 6-O-phosphonato-beta-D-fructofuranose  (cytosol)
   Genes: MAHDIM_03950 or MAHDIM_08080

3. ATP:D-fructose 6-phosphotransferase, EC 2.7.1.4
   ATP + FRUCTOSE -> H+ + ADP + 6-O-phosphonato-beta-D-fructofuranose  (cytosol)
   Genes: MAHDIM_03950 or MAHDIM_08080

Genes: MAHDIM_03950, MAHDIM_08080

Subsystem: sucrose degradation I (sucrose phosphotransferase)